One subsystem of model_modified (SysBioChalmers/EnzymeConstrained_humanModels), a genome-scale metabolic model of Homo sapiens: 84 reactions and 85 genes.

reaction | equation | compartment | EC | gene rule | PMID
HMR_7654 | 5-pp-inspP5 + H2O → H+ + myo-inositol-hexakisphosphate + Pi | nucleus | 2.7.4.21 | IP6K2 or PPIP5K2 or PPIP5K1 or IP6K1 | -
HMR_8800 | 1D-myo-inositol-1,3,4,6-tetrakisphosphate + ATP → 1D-myo-inositol-1,3,4,5,6-pentakisphosphate + ADP + H+ | nucleus | 2.7.1.151 | IPMK | -
HMR_8836 | 1D-myo-inositol-bisdiphosphate-tetrakisphosphate + 2 H2O → 1D-myo-inositol-1,3,4,5,6-pentakisphosphate + Pi + PPi | nucleus | 2.7.4.21 | IP6K2 or PPIP5K2 or PPIP5K1 or IP6K1 | -
Diphosphoinositol-1, 3, 4, 6-Tetrakisphosphate Diphosphohydrolase, Nucleus | 1D-myo-inositol-bisdiphosphate-tetrakisphosphate + H2O → 1D-myo-inositol-1,3,4,5,6-pentakisphosphate + H+ + Pi | nucleus | - | IP6K2 or IP6K1 | 11502751
HMR_0663 | H2O + PI pool → 1,2-diacylglycerol-LD-PI pool + inositol-1-phosphate | cytosol | 3.1.4.11 | PLCB4 or PLCD4 or PLCG1 or PLCB2 or PLCE1 or PLCB3 or PLCL2 or PLCD3 or PLCD1 or PLCXD2 | 11509606, 7356635
HMR_4308 | inositol-1-phosphate → glucose-6-phosphate | cytosol | 5.5.1.4 | ISYNA1 | 12941308
HMR_6572 | glucose-6-phosphate → 1D-myo-inositol-3-phosphate | cytosol | 5.5.1.4 | ISYNA1 | -
HMR_6571 | 1D-myo-inositol-3-phosphate + H2O → inositol + Pi | cytosol | 3.1.3.25 | BPNT2 or IMPA1 or IMPA2 | -
HMR_6540 | H2O + inositol-1-phosphate → inositol + Pi | cytosol | 3.1.3.25 | BPNT2 or IMPA1 or IMPA2 | 1319157, 2829849, 2906139, 2999094
HMR_6542 | ATP + PI pool → 1-phosphatidyl-1D-myo-inositol-3-phosphate + ADP + H+ | cytosol | 2.7.1.137 | PIK3C3 | -
HMR_6543 | 1-phosphatidyl-1D-myo-inositol-3-phosphate + H2O → PI pool + Pi | cytosol | 3.1.3.64 | MTMR12 or MTM1 | 7556092
HMR_6546 | ATP + PI pool → 1-phosphatidyl-1D-myo-inositol-4-phosphate + ADP + H+ | cytosol | 2.7.1.67 | PI4K2B or PI4KB or PI4K2A or PI4KA or ENSG00000281028 | 7556092
HMR_6547 | 1-phosphatidyl-1D-myo-inositol-4-phosphate + H2O → PI pool + Pi | cytosol | 3.1.3.- | PHPT1 or MTMR1 or MTMR2 or TNS2 or NT5DC3 or FIG4 or NT5C or SGPP1 or CTDSPL2 or MTMR6 or DUSP11 or PTPDC1 or MTMR14 or INPPL1 or PMPCA or INPP5F or NT5M or PLPP6 or SACM1L or MDP1 | 7556092
HMR_6579 | ATP + PI pool → 1-phosphatidyl-1D-myo-inositol-5-phosphate + ADP | cytosol | 2.7.1.68 | PIP5K1A or PIP5KL1 or PIP5K1C | 9211928, 10231032, 11493657, 10358929
HMR_6554 | 1-phosphatidyl-1D-myo-inositol-5-phosphate + ATP → ADP + phosphatidylinositol-4,5-bisphosphate | cytosol | 2.7.1.149 | PIP4K2A or PIP4K2C or PIP4K2B | 9356448, 7567999, 11756679, 9295334, 7556092
HMR_6552 | H2O + phosphatidylinositol-4,5-bisphosphate → 1-phosphatidyl-1D-myo-inositol-4-phosphate + Pi | cytosol | 3.1.3.36 | SYNJ2 or OCRL or INPP5E or SYNJ1 or INPP5B | -
HMR_6548 | 1-phosphatidyl-1D-myo-inositol-4-phosphate + ATP → 1-phosphatidyl-1D-myo-inositol-3,4-bisphosphate + ADP + H+ | cytosol | 2.7.1.154 | PIK3C2A and PIK3C2B | -
1-Phosphatidyl-1D-Myo-Inositol-3, 4-Bisphosphate 4-Phosphohydrolase | 1-phosphatidyl-1D-myo-inositol-3,4-bisphosphate + H2O → 1-phosphatidyl-1D-myo-inositol-3-phosphate + Pi | cytosol | 3.1.3.66 | INPP4A or INPP4B | -
HMR_6544 | 1-phosphatidyl-1D-myo-inositol-3-phosphate + ATP → 1-phosphatidyl-myo-inositol-3,5-bisphosphate + ADP | cytosol | 2.7.1.150 | PIKFYVE | 9211928, 10231032, 11493657, 10358929
HMR 6545 | 1-phosphatidyl-myo-inositol-3,5-bisphosphate + H2O → 1-phosphatidyl-1D-myo-inositol-3-phosphate + Pi | cytosol | 3.1.3.- | PHPT1 or MTMR1 or MTMR2 or TNS2 or NT5DC3 or FIG4 or NT5C or SGPP1 or CTDSPL2 or MTMR6 or DUSP11 or PTPDC1 or MTMR14 or INPPL1 or PMPCA or INPP5F or NT5M or PLPP6 or SACM1L or MDP1 | -
HMR_8813 | 1-phosphatidyl-1D-myo-inositol-3-phosphate + ATP → 1-phosphatidyl-1D-myo-inositol-3,4-bisphosphate + ADP + H+ | cytosol | 2.7.1.68 | PIP5K1A or PIP5KL1 or PIP5K1C | -
Phosphatidylinositol-3, 4, 5-Trisphosphate 3-Phosphatase | 1-phosphatidyl-1D-myo-inositol-3,4-bisphosphate + H2O → 1-phosphatidyl-1D-myo-inositol-4-phosphate + Pi | cytosol | 3.1.3.67 | PTEN | -
HMR_6551 | 1-phosphatidyl-1D-myo-inositol-4-phosphate + ATP → ADP + H+ + phosphatidylinositol-4,5-bisphosphate | cytosol | 2.7.1.68 | PIP5K1A or PIP5KL1 or PIP5K1C | -
HMR_6553 | H2O + phosphatidylinositol-4,5-bisphosphate → 1-phosphatidyl-1D-myo-inositol-5-phosphate + Pi | cytosol | 3.1.3.78 | PIP4P2 or PIP4P1 | -
Phosphatidylinositol-3, 4, 5-Trisphosphate 3-Phosphatase | 1-phosphatidyl-1D-myo-inositol-5-phosphate + H2O → PI pool + Pi | cytosol | 3.1.3.67 | PTEN | 7556092, 9367831
HMR_8832 | H2O + PI pool → 1,2-diacylglycerol-LD-TAG pool + H+ + inositol-1-phosphate | cytosol | 3.1.4.11 | PLCB4 or PLCD4 or PLCG1 or PLCB2 or PLCE1 or PLCB3 or PLCL2 or PLCD3 or PLCD1 or PLCXD2 | -
HMR_6587 | 1-phosphatidyl-1D-myo-inositol-5-phosphate + ATP → 1-phosphatidyl-myo-inositol-3,5-bisphosphate + ADP + H+ | cytosol | 2.7.1.137 | PIK3C3 | 9211928, 9043658, 11493657, 10358929
HMR_8824 | 1-phosphatidyl-1D-myo-inositol-5-phosphate + ATP → ADP + H+ + phosphatidylinositol-3,5-bisphosphate | cytosol | 2.7.1.137 | PIK3C3 | -
HMR_6591 | H2O + phosphatidylinositol-3,5-bisphosphate → 1-phosphatidyl-1D-myo-inositol-5-phosphate + Pi | cytosol | 3.1.3.- | PHPT1 or MTMR1 or MTMR2 or TNS2 or NT5DC3 or FIG4 or NT5C or SGPP1 or CTDSPL2 or MTMR6 or DUSP11 or PTPDC1 or MTMR14 or INPPL1 or PMPCA or INPP5F or NT5M or PLPP6 or SACM1L or MDP1 | 7556092
1-Phosphatidylinositol-4-Phosphate 5-Kinase | ATP + phosphatidylinositol-3,5-bisphosphate → ADP + H+ + phosphatidylinositol-3,4,5-trisphosphate | cytosol | 2.7.1.68 | PIP5K1A or PIP5KL1 or PIP5K1C | 9211928, 10231032, 11493657, 10358929
HMR_6556 | H2O + phosphatidylinositol-3,4,5-trisphosphate → phosphatidylinositol-4,5-bisphosphate + Pi | cytosol | 3.1.3.67 | PTEN | -
HMR_6555 | ATP + phosphatidylinositol-4,5-bisphosphate → ADP + H+ + phosphatidylinositol-3,4,5-trisphosphate | cytosol | 2.7.1.153 | (PIK3CA and PIK3R1) or PIK3CB or PIK3R2 or PIK3R3 or PIK3CD or PIK3R6 | -
HMR_6557 | H2O + phosphatidylinositol-3,4,5-trisphosphate → 1-phosphatidyl-1D-myo-inositol-3,4-bisphosphate + Pi | cytosol | 3.1.3.- | PHPT1 or MTMR1 or MTMR2 or TNS2 or NT5DC3 or FIG4 or NT5C or SGPP1 or CTDSPL2 or MTMR6 or DUSP11 or PTPDC1 or MTMR14 or INPPL1 or PMPCA or INPP5F or NT5M or PLPP6 or SACM1L or MDP1 | 7556092
HMR_6592 | 1-phosphatidyl-1D-myo-inositol-3,4-bisphosphate + ATP → ADP + H+ + phosphatidylinositol-3,4,5-trisphosphate | cytosol | 2.7.1.68 | PIP5K1A or PIP5KL1 or PIP5K1C | 9211928, 10231032, 11493657, 10358929
Phosphatidylinositol-3, 4, 5-Trisphosphate 3-Phosphatase | H2O + phosphatidylinositol-3,4,5-trisphosphate → phosphatidylinositol-3,5-bisphosphate + Pi | cytosol | 3.1.3.67 | PTEN | 7556092
HMR_6559 | H2O + phosphatidylinositol-4,5-bisphosphate → 1,2-diacylglycerol-LD-TAG pool + D-myo-inositol-1,4,5-trisphosphate + H+ | cytosol | 3.1.4.11 | PLCB4 or PLCD4 or PLCG1 or PLCB2 or PLCE1 or PLCB3 or PLCL2 or PLCD3 or PLCD1 or PLCXD2 | -
HMR_6560 | D-myo-inositol-1,4,5-trisphosphate + H2O → 1D-myo-inositol-1,4-bisphosphate + Pi | cytosol | 3.1.3.56 | INPP5A or INPP5K or INPP5J | -
HMR_6561 | 1D-myo-inositol-1,4-bisphosphate + H2O → 1D-myo-inositol-4-phosphate + Pi | cytosol | 3.1.3.57 | INPP1 | -
HMR_6562 | 1D-myo-inositol-4-phosphate + H2O → inositol + Pi | cytosol | 3.1.3.25 | BPNT2 or IMPA1 or IMPA2 | -
HMR_6563 | ATP + D-myo-inositol-1,4,5-trisphosphate → 1D-myo-inositol-1,3,4,5-tetrakisphosphate + ADP + H+ | cytosol | 2.7.1.127 | ITPKC or ITPKA or ITPKB | -
HMR_6564 | 1D-myo-inositol-1,3,4,5-tetrakisphosphate + H2O → D-myo-inositol-1,4,5-trisphosphate + Pi | cytosol | 3.1.3.62 | MINPP1 | -
HMR_6573 | ATP + D-myo-inositol-1,4,5-trisphosphate → 1D-myo-inositol-1,4,5,6-tetrakisphosphate + ADP + H+ | cytosol | 2.7.1.151 | IPMK | -
HMR_6574 | 1D-myo-inositol-1,4,5,6-tetrakisphosphate + ATP → 1D-myo-inositol-1,3,4,5,6-pentakisphosphate + ADP + H+ | cytosol | 2.7.1.151 | IPMK | -
HMR_6575 | 1D-myo-inositol-1,3,4,5,6-pentakisphosphate + ADP + H+ ⇌ 1D-myo-inositol-3,4,5,6-tetrakisphosphate + ATP | cytosol | 2.7.1.134 | ITPK1 | -
HMR_6576 | 1D-myo-inositol-1,3,4,5,6-pentakisphosphate + ATP → ADP + H+ + myo-inositol-hexakisphosphate | cytosol | 2.7.1.158 | IPPK | -
HMR_7652 | ATP + myo-inositol-hexakisphosphate → 5-pp-inspP5 + ADP | cytosol | 2.7.4.21 | IP6K2 or PPIP5K2 or PPIP5K1 or IP6K1 | -
HMR_7655 | 5-pp-inspP5 + H2O → H+ + myo-inositol-hexakisphosphate + Pi | cytosol | 3.6.1.52 | NUDT4 or NUDT3 | -
HMR_7656 | 5-pp-inspP5 + ATP → 1D-myo-inositol-bisdiphosphate-tetrakisphosphate + ADP | cytosol | 2.7.4.24 | PPIP5K2 or PPIP5K1 | -
HMR_8835 | 1D-myo-inositol-bisdiphosphate-tetrakisphosphate + 2 H2O → 1D-myo-inositol-1,3,4,5,6-pentakisphosphate + Pi + PPi | cytosol | 2.7.4.21 | IP6K2 or PPIP5K2 or PPIP5K1 or IP6K1 | -
Diphosphoinositol-1, 3, 4, 6-Tetrakisphosphate Diphosphohydrolase | 1D-myo-inositol-bisdiphosphate-tetrakisphosphate + H2O → 1D-myo-inositol-1,3,4,5,6-pentakisphosphate + H+ + Pi | cytosol | 3.1.4.3 | IP6K1 | 11502751
HMR_6565 | 1D-myo-inositol-1,3,4,5-tetrakisphosphate + H2O → 1D-myo-inositol-1,3,4-trisphosphate + Pi | cytosol | 3.1.3.56, 3.1.3.86 | INPP5A or INPP5K or INPP5J | -
HMR_6566 | 1D-myo-inositol-1,3,4-trisphosphate + ATP → 1D-myo-inositol-1,3,4,5-tetrakisphosphate + ADP + H+ | cytosol | 2.7.1.159 | ITPK1 | -
HMR_6567 | 1D-myo-inositol-1,3,4-trisphosphate + ATP → 1D-myo-inositol-1,3,4,6-tetrakisphosphate + ADP + H+ | cytosol | 2.7.1.159 | ITPK1 | -
HMR_6568 | 1D-myo-inositol-1,3,4,6-tetrakisphosphate + ATP → 1D-myo-inositol-1,3,4,5,6-pentakisphosphate + ADP + H+ | cytosol | 2.7.1.140 | IPMK | -
HMR_6569 | 1D-myo-inositol-1,3,4-trisphosphate + H2O → 1D-myo-inositol-3,4-bisphosphate + Pi | cytosol | 3.1.3.57 | INPP1 | -
HMR_6570 | 1D-myo-inositol-3,4-bisphosphate + H2O → 1D-myo-inositol-3-phosphate + Pi | cytosol | 3.1.3.66 | INPP4A or INPP4B | -
HMR_8801 | 1D-myo-inositol-1,3,4-trisphosphate + H2O → inositol-1,3-bisphosphate + Pi | cytosol | - | - | -
HMR_8802 | H2O + inositol-1,3-bisphosphate → inositol-1-phosphate + Pi | cytosol | - | MTM1 | -
HMR_8822 | 1-phosphatidyl-1D-myo-inositol-4-phosphate + H2O → 1,2-diacylglycerol-LD-TAG pool + 1D-myo-inositol-1,4-bisphosphate + H+ | cytosol | 3.1.4.11 | PLCB4 or PLCD4 or PLCG1 or PLCB2 or PLCE1 or PLCB3 or PLCL2 or PLCD3 or PLCD1 or PLCXD2 | -
HMR_8815 | 1-phosphatidyl-1D-myo-inositol-3-phosphate + ATP → ADP + H+ + phosphatidylinositol-3,5-bisphosphate | cytosol | 2.7.1.68 | PIP5K1A or PIP5KL1 or PIP5K1C | -
1-Phosphatidylinositol-4-Phosphate 5-Kinase | ATP + PI pool → 1-phosphatidyl-1D-myo-inositol-5-phosphate + ADP | Golgi apparatus | 2.7.1.68 | PIP5K1A or PIP5KL1 or PIP5K1C | 9211928, 10231032, 11493657, 10358929
Phosphatidylinositol-3, 4, 5-Trisphosphate 3-Phosphatase | 1-phosphatidyl-1D-myo-inositol-5-phosphate + H2O → PI pool + Pi | Golgi apparatus | 3.1.3.67 | PTEN | 7556092, 9367831
HMR_6581 | ATP + PI pool → 1-phosphatidyl-1D-myo-inositol-5-phosphate + ADP | endoplasmic reticulum | 2.7.1.68 | PIP5K1A or PIP5KL1 or PIP5K1C | 9211928, 10231032, 11493657, 10358929
HMR_6585 | 1-phosphatidyl-1D-myo-inositol-5-phosphate + H2O → PI pool + Pi | endoplasmic reticulum | 3.1.3.67 | PTEN | 7556092, 9367831
HMR_8799 | 1D-myo-inositol-1,3,4,5-tetrakisphosphate + ATP → 1D-myo-inositol-1,3,4,5,6-pentakisphosphate + ADP + H+ | nucleus | 2.7.1.151 | IPMK | -
HMR_8803 | 1D-myo-inositol-1,4,5,6-tetrakisphosphate + ATP → 1D-myo-inositol-1,3,4,5,6-pentakisphosphate + ADP + H+ | nucleus | 2.7.1.151 | IPMK | -
HMR_8804 | ATP + D-myo-inositol-1,4,5-trisphosphate → 1D-myo-inositol-1,4,5,6-tetrakisphosphate + ADP + H+ | nucleus | 2.7.1.151 | IPMK | -
HMR_8805 | ATP + D-myo-inositol-1,4,5-trisphosphate → 1D-myo-inositol-1,3,4,5-tetrakisphosphate + ADP + H+ | nucleus | 2.7.1.151 | IPMK | -
HMR_8807 | H2O + phosphatidylinositol-3,4,5-trisphosphate → phosphatidylinositol-4,5-bisphosphate + Pi | nucleus | 3.1.3.67 | PTEN | -
HMR_8816 | ATP + phosphatidylinositol-4,5-bisphosphate → ADP + H+ + phosphatidylinositol-3,4,5-trisphosphate | nucleus | - | PIK3CB or PIK3CA or PIK3CD | -
HMR_8808 | H2O + phosphatidylinositol-3,4,5-trisphosphate → 1-phosphatidyl-1D-myo-inositol-3,4-bisphosphate + Pi | nucleus | - | INPPL1 | -
HMR_8809 | 1-phosphatidyl-1D-myo-inositol-3,4-bisphosphate + H2O → 1-phosphatidyl-1D-myo-inositol-4-phosphate + Pi | nucleus | - | MTM1 | -
HMR_8819 | 1-phosphatidyl-1D-myo-inositol-4-phosphate + ATP → 1-phosphatidyl-1D-myo-inositol-3,4-bisphosphate + ADP + H+ | nucleus | - | PIK3C2A and PIK3C2B | -
HMR_8810 | 1-phosphatidyl-1D-myo-inositol-3,4-bisphosphate + H2O → 1-phosphatidyl-1D-myo-inositol-3-phosphate + Pi | nucleus | - | INPP4A or INPP4B | -
HMR_8812 | 1-phosphatidyl-1D-myo-inositol-3-phosphate + H2O → PI pool + Pi | nucleus | - | MTM1 | -
HMR_8829 | ATP + PI pool → 1-phosphatidyl-1D-myo-inositol-3-phosphate + ADP + H+ | nucleus | - | PIK3C3 | -
HMR_8814 | 1-phosphatidyl-1D-myo-inositol-3-phosphate + ATP → 1-phosphatidyl-1D-myo-inositol-3,4-bisphosphate + ADP + H+ | nucleus | - | PIP5K1A or PIP5KL1 or PIP5K1C | -
HMR_8811 | 1-phosphatidyl-1D-myo-inositol-3,4-bisphosphate + ATP → ADP + H+ + phosphatidylinositol-3,4,5-trisphosphate | nucleus | - | PIP5K1A or PIP5KL1 or PIP5K1C | -
HMR_8830 | ATP + PI pool → 1-phosphatidyl-1D-myo-inositol-4-phosphate + ADP + H+ | nucleus | - | PI4K2B or PI4KB or PI4K2A or PI4KA or ENSG00000281028 | -
HMR_8821 | 1-phosphatidyl-1D-myo-inositol-4-phosphate + ATP → ADP + H+ + phosphatidylinositol-4,5-bisphosphate | nucleus | - | PIP5K1A or PIP5KL1 or PIP5K1C | -
HMR_8817 | H2O + phosphatidylinositol-4,5-bisphosphate → 1-phosphatidyl-1D-myo-inositol-4-phosphate + Pi | nucleus | - | SYNJ2 or OCRL or INPP5E or SYNJ1 or INPP5B | -
HMR_8818 | H2O + phosphatidylinositol-4,5-bisphosphate → 1,2-diacylglycerol-LD-TAG pool + D-myo-inositol-1,4,5-trisphosphate + H+ | nucleus | 3.1.4.11 | PLCB4 or PLCD4 or PLCG1 or PLCB2 or PLCE1 or PLCB3 or PLCD3 or PLCD1 | -
HMR_8831 | ATP + PI pool → 1-phosphatidyl-1D-myo-inositol-5-phosphate + ADP | nucleus | - | PIP5K1A or PIP5KL1 or PIP5K1C | -
HMR_8826 | 1-phosphatidyl-1D-myo-inositol-5-phosphate + ATP → ADP + phosphatidylinositol-4,5-bisphosphate | nucleus | - | PIP4K2A or PIP4K2C or PIP4K2B | -

Genes: PLCB4, PLCD4, PLCG1, PLCB2, PLCE1, PLCB3, PLCL2, PLCD3, PLCD1, PLCXD2, ISYNA1, BPNT2, IMPA1, IMPA2, PIK3C3, MTMR12, MTM1, PIKFYVE, PHPT1, MTMR1, MTMR2, TNS2, NT5DC3, FIG4, NT5C, SGPP1, CTDSPL2, MTMR6, DUSP11, PTPDC1, MTMR14, INPPL1, PMPCA, INPP5F, NT5M, PLPP6, SACM1L, MDP1, PI4K2B, PI4KB, PI4K2A, PI4KA, ENSG00000281028, PIK3C2A, PIK3C2B, INPP4A, INPP4B, PTEN, PIP5K1A, PIP5KL1, PIP5K1C, SYNJ2, OCRL, INPP5E, SYNJ1, INPP5B, PIP4P2, PIP4P1, PIP4K2A, PIP4K2C, PIP4K2B, PIK3CA, PIK3R1, PIK3CB, PIK3R2, PIK3R3, PIK3CD, PIK3R6, INPP5A, INPP5K, INPP5J, INPP1, ITPKC, ITPKA, ITPKB, MINPP1, ITPK1, IPMK, IPPK, IP6K2, PPIP5K2, PPIP5K1, IP6K1, NUDT4, NUDT3

Subsystem: Inositol phosphate metabolism